Aminobenzoate degradation - Streptococcus salivarius HSISS4
KEGG pathway ssah00627
Organism: Streptococcus salivarius HSISS4 (Prokaryotes > Bacteria > Bacilli > Streptococcus)
Projected from a reference pathway through KEGG orthologs, so not all of it need apply to this organism.
Class: Metabolism > Xenobiotics biodegradation and metabolism

[Reactions]
* Benzoyl phosphate => Benzoate. Benzoyl phosphate + H2O <=> Benzoate + Orthophosphate (R01421, EC 3.6.1.7). Catalysed by acylphosphatase: acyP (HSISS4_00195).
* Benzamide => Benzoate. Benzamide + H2O <=> Benzoate + Ammonia (R05590, EC 3.5.1.4). Catalysed by amidase: HSISS4_00959.
